A KEGG organism pathway
Organism: Alteromonas marina (Prokaryotes > Bacteria > other Gammaproteobacteria > Alteromonas)
Genes are placed on KEGG's reference pathway by orthology. The organism may not use every step.
Only part of this genome's gene assignments is listed here. (part 2 of 3)

Reaction sequence 14 (genes listed for only part of it)
(8) Isopentenyl diphosphate <=> Dimethylallyl diphosphate. Reaction R01123.

Reaction sequence 15 (genes listed for only part of it)
(1) D-Ribulose 1,5-bisphosphate <=> 2-Phosphoglycolate + 3-Phospho-D-glycerate. Reaction R03140.
(2) 2-Phosphoglycolate <=> Glycolate. 2-Phosphoglycolate + H2O <=> Glycolate + Orthophosphate (R01334, EC 3.1.3.18). Catalysed by phosphoglycolate phosphatase: ACI7YQ_08055, ACI7YQ_10385.
(3) Glycolate + Oxygen <=> Glyoxylate + Hydrogen peroxide. Reaction R00475.
(4) Hydrogen peroxide <=> Oxygen. 2 Hydrogen peroxide <=> Oxygen + 2 H2O (R00009, EC 1.11.1.6). Catalysed by catalase: ACI7YQ_11705.
(5) From the product of step 3: Glyoxylate + L-Glutamate <=> 2-Oxoglutarate + Glycine. Glycine + 2-Oxoglutarate <=> Glyoxylate + L-Glutamate (R00372, EC 2.6.1.44). Catalysed by alanine-glyoxylate transaminase / serine-glyoxylate transaminase / serine-pyruvate transaminase: ACI7YQ_09630.
* Alternative to step 5: Glyoxylate => Glycine. L-Alanine + Glyoxylate <=> Pyruvate + Glycine (R00369, EC 2.6.1.44). Catalysed by alanine-glyoxylate transaminase / serine-glyoxylate transaminase / serine-pyruvate transaminase: ACI7YQ_09630.
(6) Glycine <=> L-Serine. 5,10-Methylenetetrahydrofolate + Glycine + H2O <=> Tetrahydrofolate + L-Serine (R00945, EC 2.1.2.1). Catalysed by glycine hydroxymethyltransferase: glyA (ACI7YQ_12685).
(7) L-Serine + Glyoxylate <=> Hydroxypyruvate + Glycine (R00588, EC 2.6.1.45). Catalysed by alanine-glyoxylate transaminase / serine-glyoxylate transaminase / serine-pyruvate transaminase: ACI7YQ_09630.
(8) Hydroxypyruvate <=> D-Glycerate. D-Glycerate + NAD+ <=> Hydroxypyruvate + NADH + H+ (R01388, EC 1.1.1.29). Catalysed by glycerate dehydrogenase: ACI7YQ_19120.
(9) D-Glycerate <=> 3-Phospho-D-glycerate. ATP + D-Glycerate <=> ADP + 3-Phospho-D-glycerate (R01514, EC 2.7.1.31). Catalysed by D-glycerate 3-kinase: ACI7YQ_10365.
(10) From the product of step 7: Glycine <=> Ammonia. Glycine + Tetrahydrofolate + NAD+ <=> 5,10-Methylenetetrahydrofolate + Ammonia + CO2 + NADH + H+ (R01221, EC 1.4.1.27). Catalysed by glycine cleavage system P protein (glycine dehydrogenase): gcvP (ACI7YQ_14220); dihydrolipoyl dehydrogenase: lpdA (ACI7YQ_14390); glycine cleavage system T protein (aminomethyltransferase): gcvT (ACI7YQ_14230); glycine cleavage system H protein: gcvH (ACI7YQ_14225).

Reaction sequence 16 (genes listed for only part of it)
(1) L-Aspartate <=> 4-Phospho-L-aspartate. Reaction R00480 (lysC, thrA), as in step 1 of reaction sequence 10.
(2) 4-Phospho-L-aspartate <=> L-Aspartate 4-semialdehyde. Reaction R02291 (asd, ACI7YQ_11945), as in step 2 of reaction sequence 10.
(3) L-Aspartate 4-semialdehyde <=> (2S,4S)-4-Hydroxy-2,3,4,5-tetrahydrodipicolinate. L-Aspartate 4-semialdehyde + Pyruvate <=> (2S,4S)-4-Hydroxy-2,3,4,5-tetrahydrodipicolinate + H2O (R10147, EC 4.3.3.7). Catalysed by 4-hydroxy-tetrahydrodipicolinate synthase: dapA (ACI7YQ_10265).
(4) (2S,4S)-4-Hydroxy-2,3,4,5-tetrahydrodipicolinate <=> 2,3,4,5-Tetrahydrodipicolinate. 2,3,4,5-Tetrahydrodipicolinate + NAD+ + H2O <=> (2S,4S)-4-Hydroxy-2,3,4,5-tetrahydrodipicolinate + NADH + H+ (R04198, EC 1.17.1.8). Catalysed by 4-hydroxy-tetrahydrodipicolinate reductase: dapB (ACI7YQ_06805). Alternatively: 2,3,4,5-Tetrahydrodipicolinate + NADP+ + H2O <=> (2S,4S)-4-Hydroxy-2,3,4,5-tetrahydrodipicolinate + NADPH + H+ (R04199, EC 1.17.1.8). Catalysed by 4-hydroxy-tetrahydrodipicolinate reductase: dapB.
(5) 2,3,4,5-Tetrahydrodipicolinate <=> LL-2,6-Diaminoheptanedioate. Reaction R07613.
(6) LL-2,6-Diaminoheptanedioate <=> meso-2,6-Diaminoheptanedioate (R02735, EC 5.1.1.7). Catalysed by diaminopimelate epimerase: dapF (ACI7YQ_00990).
(7) meso-2,6-Diaminoheptanedioate <=> L-Lysine. meso-2,6-Diaminoheptanedioate <=> L-Lysine + CO2 (R00451, EC 4.1.1.20). Catalysed by diaminopimelate decarboxylase: lysA (ACI7YQ_00995).

Reaction sequence 17
(1) L-Valine <=> 3-Methyl-2-oxobutanoic acid. Reaction R01214 (ACI7YQ_01615), as in step 5 of reaction sequence 1.
(2) 3-Methyl-2-oxobutanoic acid <=> 2-Dehydropantoate. 5,10-Methylenetetrahydrofolate + 3-Methyl-2-oxobutanoic acid + H2O <=> Tetrahydrofolate + 2-Dehydropantoate (R01226, EC 2.1.2.11). Catalysed by 3-methyl-2-oxobutanoate hydroxymethyltransferase: panB (ACI7YQ_17410).
(3) 2-Dehydropantoate <=> (R)-Pantoate. (R)-Pantoate + NADP+ <=> 2-Dehydropantoate + NADPH + H+ (R02472, EC 1.1.1.169). Catalysed by 2-dehydropantoate 2-reductase: ACI7YQ_05585, ACI7YQ_06235.
(4) New starting compound: L-Aspartate <=> beta-Alanine. L-Aspartate <=> beta-Alanine + CO2 (R00489, EC 4.1.1.15). Catalysed by glutamate decarboxylase: panP (ACI7YQ_17420).
(5) (R)-Pantoate + beta-Alanine <=> Pantothenate. ATP + (R)-Pantoate + beta-Alanine <=> AMP + Diphosphate + Pantothenate (R02473, EC 6.3.2.1). Catalysed by pantoate--beta-alanine ligase: panC (ACI7YQ_17415).

Reaction sequence 18 (genes listed for only part of it)
(1) Ammonia <=> L-Glutamine. ATP + L-Glutamate + Ammonia <=> ADP + Orthophosphate + L-Glutamine (R00253, EC 6.3.1.2). Catalysed by glutamine synthetase: glnA (ACI7YQ_15310).
(2) L-Glutamine <=> Carbamoyl phosphate. 2 ATP + L-Glutamine + HCO3- + H2O <=> 2 ADP + Orthophosphate + L-Glutamate + Carbamoyl phosphate (R00575, EC 6.3.5.5). Catalysed by carbamoyl-phosphate synthase large subunit: ACI7YQ_04935, carB (ACI7YQ_06815); carbamoyl-phosphate synthase small subunit: carA (ACI7YQ_06810).
(3) Carbamoyl phosphate <=> L-Citrulline. Carbamoyl phosphate + L-Ornithine <=> Orthophosphate + L-Citrulline (R01398, EC 2.1.3.3). Catalysed by ornithine carbamoyltransferase: ACI7YQ_02020.
(4) L-Citrulline <=> N-(L-Arginino)succinate. ATP + L-Citrulline + L-Aspartate <=> AMP + Diphosphate + N-(L-Arginino)succinate (R01954, EC 6.3.4.5). Catalysed by argininosuccinate synthase: ACI7YQ_02015.
(5) N-(L-Arginino)succinate <=> L-Arginine. N-(L-Arginino)succinate <=> Fumarate + L-Arginine (R01086, EC 4.3.2.1). Catalysed by argininosuccinate lyase: argH (ACI7YQ_02010).
(6) L-Arginine <=> CO2 + Ammonia. Reaction R13308.

Reaction sequence 19 (genes listed for only part of it)
(1) D-Glucose 1-phosphate <=> ADP-glucose. ATP + D-Glucose 1-phosphate <=> Diphosphate + ADP-glucose (R00948, EC 2.7.7.27). Catalysed by glucose-1-phosphate adenylyltransferase: glgC (ACI7YQ_07755).
(2) ADP-glucose <=> Amylose. ADP-glucose + Amylose <=> ADP + Amylose (R02421, EC 2.4.1.21). Catalysed by starch synthase: glgA (ACI7YQ_01345).
(3) Amylose <=> Starch (R02110, EC 2.4.1.18). Catalysed by 1,4-alpha-glucan branching enzyme: glgB (ACI7YQ_11525).
(4) Starch <=> Maltodextrin. Starch + n H2O <=> (n+1) Maltodextrin (R11261, EC 3.2.1.68). Catalysed by isoamylase: glgX (ACI7YQ_11520).
(5) Maltodextrin <=> 1-alpha-D-[(1->4)-alpha-D-Glucosyl](n-1)-alpha-D-glucopyranoside. Reaction R01824.
(6) 1-alpha-D-[(1->4)-alpha-D-Glucosyl](n-1)-alpha-D-glucopyranoside <=> alpha,alpha-Trehalose. Reaction R11256.

Reaction sequence 20
(1) Chorismate <=> Prephenate (R01715, EC 5.4.99.5). Catalysed by chorismate mutase / prephenate dehydratase: pheA (ACI7YQ_06070); chorismate mutase / prephenate dehydrogenase: tyrA (ACI7YQ_06065).
(2) Prephenate <=> Phenylpyruvate. Prephenate <=> Phenylpyruvate + H2O + CO2 (R01373, EC 4.2.1.51). Catalysed by chorismate mutase / prephenate dehydratase: pheA.
(3) Phenylpyruvate <=> L-Phenylalanine. L-Phenylalanine + 2-Oxoglutarate <=> Phenylpyruvate + L-Glutamate (R00694, EC 2.6.1.1, 2.6.1.9). Catalysed by aspartate aminotransferase: ACI7YQ_10695; histidinol-phosphate aminotransferase: ACI7YQ_11050, hisC, ACI7YQ_15810.

Reaction sequence 21 (genes listed for only part of it)
(1) Dimethylallyl diphosphate + Isopentenyl diphosphate <=> Geranyl diphosphate. Dimethylallyl diphosphate + Isopentenyl diphosphate <=> Diphosphate + Geranyl diphosphate (R01658, EC 2.5.1.1). Catalysed by farnesyl diphosphate synthase: ACI7YQ_12635.
(2) Geranyl diphosphate + Isopentenyl diphosphate <=> trans,trans-Farnesyl diphosphate. Geranyl diphosphate + Isopentenyl diphosphate <=> Diphosphate + trans,trans-Farnesyl diphosphate (R02003, EC 2.5.1.10). Catalysed by farnesyl diphosphate synthase: ACI7YQ_12635.
(3) trans,trans-Farnesyl diphosphate + Isopentenyl diphosphate <=> Geranylgeranyl diphosphate. Reaction R02061.

Further reactions
* 3-Oxo-OPC8-CoA <=> OPC6-CoA. OPC6-CoA + Acetyl-CoA <=> CoA + 3-Oxo-OPC8-CoA (R07891, EC 2.3.1.16). Catalysed by acetyl-CoA acyltransferase: fadA (ACI7YQ_02545), fadI (ACI7YQ_05915), ACI7YQ_08175.
* 3-Oxo-OPC6-CoA <=> OPC4-CoA. OPC4-CoA + Acetyl-CoA <=> CoA + 3-Oxo-OPC6-CoA (R07895, EC 2.3.1.16). Catalysed by acetyl-CoA acyltransferase: fadA, fadI, ACI7YQ_08175.
* 3-Oxo-OPC4-CoA <=> (+)-7-Isojasmonic acid CoA. (+)-7-Isojasmonic acid CoA + Acetyl-CoA <=> CoA + 3-Oxo-OPC4-CoA (R07899, EC 2.3.1.16). Catalysed by acetyl-CoA acyltransferase: fadA, fadI, ACI7YQ_08175.
* Acetyl-CoA <=> Acetoacetyl-CoA. 2 Acetyl-CoA <=> CoA + Acetoacetyl-CoA (R00238, EC 2.3.1.16, 2.3.1.9). Catalysed by acetyl-CoA C-acetyltransferase: ACI7YQ_07805; acetyl-CoA acyltransferase: fadA, fadI, ACI7YQ_08175.
* trans-Anhydromevalonate 5-phosphate <=> Isopentenyl phosphate. trans-Anhydromevalonate 5-phosphate <=> Isopentenyl phosphate + CO2 (R12895, EC 4.1.1.126). Catalysed by flavin prenyltransferase: ACI7YQ_01025.
* Demethylmenaquinol <=> Menaquinol. Demethylmenaquinol + S-Adenosyl-L-methionine <=> Menaquinol + S-Adenosyl-L-homocysteine (R09736, EC 2.1.1.163). Catalysed by demethylmenaquinone methyltransferase / 2-methoxy-6-polyprenyl-1,4-benzoquinol methylase: ubiE.
* D-Mannose 6-phosphate <=> D-Mannose 1-phosphate (R01818, EC 5.4.2.8). Catalysed by phosphomannomutase: ACI7YQ_09220, ACI7YQ_16840.
* D-Mannose 1-phosphate <=> GDP-mannose. GTP + D-Mannose 1-phosphate <=> Diphosphate + GDP-mannose (R00885, EC 2.7.7.13). Catalysed by mannose-1-phosphate guanylyltransferase: ACI7YQ_16835.
* Anthraniloyl-CoA <=> 2-Methylquinolin-4-ol. Anthraniloyl-CoA + 2 Malonyl-CoA <=> 2-Methylquinolin-4-ol + 3 CO2 + 3 CoA (R12049, EC 2.3.1.-). Catalysed by acyl carrier protein: acpP (ACI7YQ_08095).
* Indoleglycerol phosphate <=> Indole. Indoleglycerol phosphate <=> Indole + D-Glyceraldehyde 3-phosphate (R02340, EC 4.2.1.20). Catalysed by tryptophan synthase alpha chain: trpA; tryptophan synthase beta chain: trpB.
* L-Methionine <=> S-Adenosyl-L-methionine. Orthophosphate + Diphosphate + S-Adenosyl-L-methionine <=> ATP + L-Methionine + H2O (R00177, EC 2.5.1.6). Catalysed by S-adenosylmethionine synthetase: metK (ACI7YQ_03785).
* L-Tryptophan <=> 7-Chloro-L-tryptophan. L-Tryptophan + FADH2 + Cl- + Oxygen + H+ <=> 7-Chloro-L-tryptophan + FAD + 2 H2O (R09570, EC 1.14.19.9). Catalysed by tryptophan 7-halogenase: ACI7YQ_01155, ACI7YQ_09290, ACI7YQ_18030, ACI7YQ_18045, ACI7YQ_18485, ACI7YQ_19295, ACI7YQ_19300, ACI7YQ_20025, ACI7YQ_20030, ACI7YQ_20035.
* L-Arogenate <=> L-Phenylalanine. L-Arogenate <=> L-Phenylalanine + H2O + CO2 (R00691, EC 4.2.1.51). Catalysed by chorismate mutase / prephenate dehydratase: pheA.
* L-Glutamate + L-Cysteine => gamma-L-Glutamyl-L-cysteine. ATP + L-Glutamate + L-Cysteine <=> ADP + Orthophosphate + gamma-L-Glutamyl-L-cysteine (R00894, EC 6.3.2.2). Catalysed by glutamate---cysteine ligase: gshA (ACI7YQ_05605).
* trans,trans-Farnesyl diphosphate <=> di-trans,poly-cis-Undecaprenyl diphosphate. trans,trans-Farnesyl diphosphate + 8 Isopentenyl diphosphate <=> di-trans,poly-cis-Undecaprenyl diphosphate + 8 Diphosphate (R06447, EC 2.5.1.31). Catalysed by undecaprenyl diphosphate synthase: uppS (ACI7YQ_04540).
* trans,trans-Farnesyl diphosphate <=> all-trans-Octaprenyl diphosphate. trans,trans-Farnesyl diphosphate + 5 Isopentenyl diphosphate <=> all-trans-Octaprenyl diphosphate + 5 Diphosphate (R09248, EC 2.5.1.90). Catalysed by octaprenyl-diphosphate synthase: ispB (ACI7YQ_02570).
* Acyl-carrier protein + Malonyl-CoA <=> Malonyl-[acyl-carrier protein]. Malonyl-CoA + Acyl-carrier protein <=> CoA + Malonyl-[acyl-carrier protein] (R01626, EC 2.3.1.39). Catalysed by [acyl-carrier-protein] S-malonyltransferase: fabD (ACI7YQ_08085).
* Acetyl-CoA <=> Malonyl-CoA. ATP + Acetyl-CoA + HCO3- <=> ADP + Orthophosphate + Malonyl-CoA (R00742, EC 6.4.1.2). Catalysed by acetyl-CoA carboxylase, biotin carboxylase subunit: accC (ACI7YQ_18610); acetyl-CoA carboxylase carboxyl transferase subunit alpha: accA (ACI7YQ_04595); acetyl-CoA carboxylase carboxyl transferase subunit beta: accD (ACI7YQ_11925); acetyl-CoA carboxylase biotin carboxyl carrier protein: accB (ACI7YQ_18605).
* Acetaldehyde <=> Acetate. Acetaldehyde + NAD+ + H2O <=> Acetate + NADH + H+ (R00710, EC 1.2.1.3). Catalysed by aldehyde dehydrogenase (NAD+): ACI7YQ_02305.
* Acetate <=> Acetyl-CoA. ATP + Acetate + CoA <=> AMP + Diphosphate + Acetyl-CoA (R00235, EC 6.2.1.1). Catalysed by acetyl-CoA synthetase: acs (ACI7YQ_16505).
* Propanoyl-CoA + Acetyl-CoA <=> 2-Methylacetoacetyl-CoA. Propanoyl-CoA + Acetyl-CoA <=> CoA + 2-Methylacetoacetyl-CoA (R00927, EC 2.3.1.16). Catalysed by acetyl-CoA acyltransferase: fadA, fadI, ACI7YQ_08175.
* cis-beta-D-Glucosyl-2-hydroxycinnamate <=> cis-2-Hydroxycinnamate. cis-beta-D-Glucosyl-2-hydroxycinnamate + H2O <=> cis-2-Hydroxycinnamate + D-Glucose (R04998, EC 3.2.1.21). Catalysed by beta-glucosidase: ACI7YQ_18065, ACI7YQ_20045; beta-glucosidase: ACI7YQ_18075, ACI7YQ_19310.
* Malonyl-CoA <=> Dodecanoyl-[acyl-carrier protein]. Malonyl-CoA + Acetyl-CoA <=> Dodecanoyl-[acyl-carrier protein] (R11671). Catalysed by 3-oxoacyl-[acyl-carrier protein] reductase: fabG (ACI7YQ_08090); [acyl-carrier-protein] S-malonyltransferase: fabD.
* L-Aspartate <=> Oxaloacetate. L-Aspartate + 2-Oxoglutarate <=> Oxaloacetate + L-Glutamate (R00355, EC 2.6.1.1). Catalysed by aspartate aminotransferase: ACI7YQ_10695.
* Oxaloacetate <=> Phosphoenolpyruvate. ATP + Oxaloacetate <=> ADP + Phosphoenolpyruvate + CO2 (R00341, EC 4.1.1.49). Catalysed by phosphoenolpyruvate carboxykinase (ATP): ACI7YQ_18730.
* Pyruvate <=> Phosphoenolpyruvate. ATP + Pyruvate + H2O <=> AMP + Phosphoenolpyruvate + Orthophosphate (R00199, EC 2.7.9.2). Catalysed by pyruvate, water dikinase: ppsA (ACI7YQ_08595).
* Pyruvate <=> Phosphoenolpyruvate. ATP + Pyruvate <=> ADP + Phosphoenolpyruvate (R00200, EC 2.7.1.40). Catalysed by pyruvate kinase: pyk (ACI7YQ_11575).
* Pyruvate <=> Acetyl-CoA. Pyruvate + CoA + NAD+ <=> Acetyl-CoA + CO2 + NADH + H+ (R00209, EC 1.2.1.104). Catalysed by pyruvate dehydrogenase E1 component: aceE (ACI7YQ_14400); dihydrolipoyl dehydrogenase: lpdA; pyruvate dehydrogenase E2 component (dihydrolipoyllysine-residue acetyltransferase): aceF (ACI7YQ_14395).
* 4-Coumarate <=> 4-Hydroxystyrene. 4-Coumarate <=> 4-Hydroxystyrene + CO2 (R02952, EC 4.1.1.102). Catalysed by flavin prenyltransferase: ACI7YQ_01025.
* Sinapyl alcohol <=> Syringyl lignin (R03919, EC 1.11.1.21). Catalysed by catalase-peroxidase: katG (ACI7YQ_15770).
* L-Tyrosine <=> 3-(4-Hydroxyphenyl)pyruvate. L-Tyrosine + 2-Oxoglutarate <=> 3-(4-Hydroxyphenyl)pyruvate + L-Glutamate (R00734, EC 2.6.1.1, 2.6.1.9). Catalysed by aspartate aminotransferase: ACI7YQ_10695; histidinol-phosphate aminotransferase: ACI7YQ_11050, hisC, ACI7YQ_15810.
* Coniferyl alcohol <=> Guaiacyl lignin (R02596, EC 1.11.1.21). Catalysed by catalase-peroxidase: katG.
* 4-Coumaryl alcohol <=> p-Hydroxyphenyl lignin (R04007, EC 1.11.1.21). Catalysed by catalase-peroxidase: katG.
* Dimethylallyl diphosphate <=> tRNA containing 6-isopentenyladenosine. Dimethylallyl diphosphate + tRNA adenine <=> Diphosphate + tRNA containing 6-isopentenyladenosine (R01122, EC 2.5.1.75). Catalysed by tRNA dimethylallyltransferase: miaA (ACI7YQ_17815).
* Dimethylallyl diphosphate <=> 1-Hydroxy-2-methyl-2-butenyl 4-diphosphate. Dimethylallyl diphosphate + 2 Oxidized ferredoxin + H2O <=> 1-Hydroxy-2-methyl-2-butenyl 4-diphosphate + 2 Reduced ferredoxin + 2 H+ (R08210, EC 1.17.7.4). Catalysed by 4-hydroxy-3-methylbut-2-en-1-yl diphosphate reductase: ispH.
* Menaquinone <=> Menaquinol. Menaquinone + H+ + NADH <=> Menaquinol + NAD+ (R02964, EC 1.6.5.2). Catalysed by NAD(P)H dehydrogenase (quinone): wrbA (ACI7YQ_10300).
* Phylloquinol <=> Phylloquinone. Phylloquinone + NADH + H+ <=> Phylloquinol + NAD+ (R03816, EC 1.6.5.2). Catalysed by NAD(P)H dehydrogenase (quinone): wrbA.
* L-Valine <=> 3-Methyl-2-oxobutanoic acid. L-Valine + Pyruvate <=> 3-Methyl-2-oxobutanoic acid + L-Alanine (R01215, EC 2.6.1.66). Catalysed by alanine-synthesizing transaminase: ACI7YQ_10865.
* L-Valine <=> 3-Methyl-2-oxobutanoic acid. L-Valine + H2O + NAD+ <=> 3-Methyl-2-oxobutanoic acid + Ammonia + NADH + H+ (R01434, EC 1.4.1.9). Catalysed by leucine dehydrogenase: ACI7YQ_05315.
* L-Isoleucine <=> (S)-3-Methyl-2-oxopentanoic acid. L-Isoleucine + NAD+ + H2O <=> (S)-3-Methyl-2-oxopentanoic acid + Ammonia + NADH + H+ (R02196, EC 1.4.1.9). Catalysed by leucine dehydrogenase: ACI7YQ_05315.
* 2-Oxoglutarate <=> Succinyl-CoA. 2-Oxoglutarate + CoA + NAD+ <=> Succinyl-CoA + CO2 + NADH + H+ (R08549, EC 1.2.1.105). Catalysed by 2-oxoglutarate dehydrogenase E1 component: ACI7YQ_09255; dihydrolipoyl dehydrogenase: lpdA; 2-oxoglutarate dehydrogenase E2 component (dihydrolipoamide succinyltransferase): odhB (ACI7YQ_09260).
* L-Glutamate <=> 2-Oxoglutarate. 2 L-Glutamate + NADP+ <=> L-Glutamine + 2-Oxoglutarate + NADPH + H+ (R00114, EC 1.4.1.13). Catalysed by glutamate synthase (NADPH) large chain: gltB (ACI7YQ_15100); glutamate synthase (NADPH) small chain: ACI7YQ_15105.
* L-Glutamate <=> L-Glutamyl 5-phosphate. ATP + L-Glutamate <=> ADP + L-Glutamyl 5-phosphate (R00239, EC 2.7.2.11). Catalysed by glutamate 5-kinase: proB (ACI7YQ_08915), proB (ACI7YQ_19130).
* L-Glutamate <=> N-Acetyl-L-glutamate. Acetyl-CoA + L-Glutamate <=> CoA + N-Acetyl-L-glutamate (R00259, EC 2.3.1.1). Catalysed by amino-acid N-acetyltransferase: argA (ACI7YQ_02005).
* N-Acetyl-L-glutamate <=> N-Acetyl-L-glutamate 5-phosphate. ATP + N-Acetyl-L-glutamate <=> ADP + N-Acetyl-L-glutamate 5-phosphate (R02649, EC 2.7.2.8). Catalysed by acetylglutamate kinase: argB (ACI7YQ_02025).
* Uroporphyrinogen I <=> Coproporphyrinogen I. Uroporphyrinogen I <=> Coproporphyrinogen I + 4 CO2 (R04972, EC 4.1.1.37). Catalysed by uroporphyrinogen decarboxylase: hemE.
* Heme <=> Heme O. Heme + H2O + trans,trans-Farnesyl diphosphate <=> Heme O + Diphosphate (R07411, EC 2.5.1.141). Catalysed by heme o synthase: cyoE (ACI7YQ_18535), cyoE (ACI7YQ_18990).
* Heme O <=> Heme A. Heme O + H2O + 2 Acceptor <=> Heme A + 2 Reduced acceptor (R07412, EC 1.17.99.9). Catalysed by heme a synthase: ACI7YQ_18995.
* Heme <=> Biliverdin-IX-delta. Heme + 3 Reduced acceptor + 3 Oxygen <=> Biliverdin-IX-delta + CO + Fe2+ + 3 Acceptor + 3 H2O (R11816, EC 1.14.99.58). Catalysed by heme oxygenase (biliverdin-IX-beta and delta-forming): ACI7YQ_15545.
* 3-Phospho-D-glycerate <=> 3-Phospho-D-glyceroyl phosphate. ATP + 3-Phospho-D-glycerate <=> ADP + 3-Phospho-D-glyceroyl phosphate (R01512, EC 2.7.2.3). Catalysed by phosphoglycerate kinase: ACI7YQ_03800.
* 3-Phospho-D-glycerate <=> 3-Phosphonooxypyruvate. 3-Phospho-D-glycerate + NAD+ <=> 3-Phosphonooxypyruvate + NADH + H+ (R01513, EC 1.1.1.95). Catalysed by D-3-phosphoglycerate dehydrogenase / 2-oxoglutarate reductase: serA (ACI7YQ_14345).
* L-Serine <=> Pyruvate. L-Serine <=> Pyruvate + Ammonia (R00220, EC 4.3.1.17, 4.3.1.19). Catalysed by L-serine dehydratase: ACI7YQ_09565; threonine dehydratase: ACI7YQ_16160, ilvA (ACI7YQ_19050).
* L-Serine <=> O-Phospho-L-serine. O-Phospho-L-serine + H2O <=> L-Serine + Orthophosphate (R00582, EC 3.1.3.3). Catalysed by phosphoserine phosphatase: serB (ACI7YQ_12715).
* O-Phospho-L-serine <=> 3-Phosphonooxypyruvate. O-Phospho-L-serine + 2-Oxoglutarate <=> 3-Phosphonooxypyruvate + L-Glutamate (R04173, EC 2.6.1.52). Catalysed by phosphoserine aminotransferase: serC (ACI7YQ_10195).
* L-Cystathionine <=> L-Homocysteine. L-Cystathionine + H2O <=> L-Homocysteine + Ammonia + Pyruvate (R01286, EC 4.4.1.13). Catalysed by cysteine-S-conjugate beta-lyase: ACI7YQ_10025, ACI7YQ_15295.
* L-Homocysteine <=> L-Methionine. 5-Methyltetrahydrofolate + L-Homocysteine <=> Tetrahydrofolate + L-Methionine (R00946, EC 2.1.1.13). Catalysed by 5-methyltetrahydrofolate--homocysteine methyltransferase: metH (ACI7YQ_05130).
* 2-(2'-Methylthio)ethylmalic acid <=> 3-(2'-Methylthio)ethylmalic acid (R08620, EC 4.2.1.170). Catalysed by 3-isopropylmalate/(R)-2-methylmalate dehydratase large subunit: leuC.
* 2-Oxo-5-methylthiopentanoic acid <=> Homomethionine. 2-Oxo-5-methylthiopentanoic acid + L-Amino acid <=> Homomethionine + 2-Oxo acid (R08622, EC 2.6.1.-). Catalysed by branched-chain amino acid aminotransferase: ACI7YQ_01615.
* L-Homocysteine <=> L-Methionine. 5-Methyltetrahydropteroyltri-L-glutamate + L-Homocysteine <=> Tetrahydropteroyltri-L-glutamate + L-Methionine (R04405, EC 2.1.1.14). Catalysed by 5-methyltetrahydropteroyltriglutamate--homocysteine methyltransferase: ACI7YQ_11070.
* D-Glycerate <=> 2-Phospho-D-glycerate. D-Glycerate + ATP <=> 2-Phospho-D-glycerate + ADP (R08572, EC 2.7.1.165). Catalysed by glycerate 2-kinase: ACI7YQ_15050.
* 2-Phospho-D-glycerate <=> Phosphoenolpyruvate. 2-Phospho-D-glycerate <=> Phosphoenolpyruvate + H2O (R00658, EC 4.2.1.11). Catalysed by enolase 1/2/3: eno (ACI7YQ_04270).
* 2-Phospho-D-glycerate <=> 3-Phospho-D-glycerate (R01518, EC 5.4.2.11). Catalysed by 2,3-bisphosphoglycerate-dependent phosphoglycerate mutase: gpmA (ACI7YQ_01620).
* Ammonia <=> L-Glutamine. L-Glutamine + H2O <=> L-Glutamate + Ammonia (R00256, EC 3.5.1.2, 6.3.5.5). Catalysed by glutaminase: glsB (ACI7YQ_13315); carbamoyl-phosphate synthase large subunit: ACI7YQ_04935, carB; carbamoyl-phosphate synthase small subunit: carA.
* L-Proline <=> (S)-1-Pyrroline-5-carboxylate. L-Proline + NAD+ <=> (S)-1-Pyrroline-5-carboxylate + NADH + H+ (R01248, EC 1.5.1.2). Catalysed by pyrroline-5-carboxylate reductase: proC (ACI7YQ_14695).
* L-Proline <=> (S)-1-Pyrroline-5-carboxylate. L-Proline + NADP+ <=> (S)-1-Pyrroline-5-carboxylate + NADPH + H+ (R01251, EC 1.5.1.2). Catalysed by pyrroline-5-carboxylate reductase: proC.
* L-Proline <=> (S)-1-Pyrroline-5-carboxylate. L-Proline + Quinone <=> (S)-1-Pyrroline-5-carboxylate + Hydroquinone (R01253, EC 1.5.5.2). Catalysed by RHH-type transcriptional regulator, proline utilization regulon repressor / proline dehydrogenase / delta 1-pyrroline-5-carboxylate dehydrogenase: putA (ACI7YQ_02645), putA (ACI7YQ_13185).
* ATP + Glycerol <=> ADP + sn-Glycerol 3-phosphate (R00847, EC 2.7.1.30). Catalysed by glycerol kinase: glpK (ACI7YQ_01165).
* Links D-Glyceraldehyde and D-Glycerate. D-Glyceraldehyde + NAD+ + H2O <=> D-Glycerate + NADH + H+ (R01752, EC 1.2.1.3). Catalysed by aldehyde dehydrogenase (NAD+): ACI7YQ_02305.
* Links Triacylglycerol and 1,2-Diacyl-sn-glycerol. Triacylglycerol + H2O <=> 1,2-Diacyl-sn-glycerol + Fatty acid (R02250, EC 3.1.1.3). Catalysed by triacylglycerol lipase: ACI7YQ_17755; TAG lipase / steryl ester hydrolase / phospholipase A2 / LPA acyltransferase: ACI7YQ_12155.
* CDP-diacylglycerol <=> Phosphatidylserine. CDP-diacylglycerol + L-Serine <=> CMP + Phosphatidylserine (R01800, EC 2.7.8.8). Catalysed by CDP-diacylglycerol---serine O-phosphatidyltransferase: pssA (ACI7YQ_12535).
* Phosphatidylserine <=> Phosphatidylethanolamine. Phosphatidylserine <=> Phosphatidylethanolamine + CO2 (R02055, EC 4.1.1.65). Catalysed by phosphatidylserine decarboxylase: asd (ACI7YQ_02110).
* Phosphatidate <=> CDP-diacylglycerol. CTP + Phosphatidate <=> Diphosphate + CDP-diacylglycerol (R01799, EC 2.7.7.41). Catalysed by phosphatidate cytidylyltransferase: ACI7YQ_04545.
* Phosphatidate <=> 1-Acyl-sn-glycerol 3-phosphate. Phosphatidate + CoA <=> 1-Acyl-sn-glycerol 3-phosphate + Acyl-CoA (R02241, EC 2.3.1.51). Catalysed by 1-acyl-sn-glycerol-3-phosphate acyltransferase: ACI7YQ_15335; TAG lipase / steryl ester hydrolase / phospholipase A2 / LPA acyltransferase: ACI7YQ_12155.
* 1,2-Diacyl-sn-glycerol <=> Phosphatidate. ATP + 1,2-Diacyl-sn-glycerol <=> ADP + Phosphatidate (R02240, EC 2.7.1.107). Catalysed by diacylglycerol kinase (ATP): ACI7YQ_03810, ACI7YQ_09800; diacylglycerol kinase (ATP): ACI7YQ_08880.
* Links Triacylglycerol and 1,2-Diacyl-sn-glycerol. Triacylglycerol + CoA <=> 1,2-Diacyl-sn-glycerol + Acyl-CoA (R02251, EC 2.3.1.20). Catalysed by wax synthase / diacylglycerol O-acyltransferase: ACI7YQ_12140.

This pathway is Biosynthesis of secondary metabolites - Alteromonas marina.
KEGG pathway amab01110
